Model Exported from COBRA Toolbox (emilpaulitz/PCM): MetaCyc:nitrogen remobilization from senescing leaves
Organism: an organism or community that the file does not name
3 reactions and 10 genes.

- alpha-Ketoglutarate, 2-Oxoglutarate + Glutamine + 2 H+, proton + 2 Reduced ferredoxin -> 2 Glutamate + 2 Oxidized ferredoxin in the chloroplast. L-glutamate:ferredoxin oxidoreductase (transaminating) (EC 1.4.7.1), encoded by EPI10_000437 or EPI10_026645 or lcl_SMMG02000007.1_prot_KAA3465242.1_2954 or lcl_SMMG02000009.1_prot_KAA3459926.1_285.
- H2O, water + [FA0705] CoA 2:0 [Acetyl coenzyme A] + Oxaloacetate -> CoA + H+, proton + Citrate in the chloroplast. acetyl-CoA:oxaloacetate C-acetyltransferase (thioester-hydrolysing) (EC 2.3.3.1, 2.3.3.3, 2.3.3.5, 2.3.3.16), no gene assigned.
- Citrate <-> H2O, water + cis-Aconitate in the chloroplast. citrate hydro-lyase (cis-aconitate-forming) (EC 4.2.1.3), encoded by EPI10_005703 or EPI10_009359 or EPI10_029234 or lcl_SMMG02000002.1_prot_KAA3483542.1_1451 or lcl_SMMG02000009.1_prot_KAA3461105.1_1571 or lcl_SMMG02000009.1_prot_KAA3462776.1_3271.

Genes: EPI10_000437, EPI10_026645, lcl_SMMG02000007.1_prot_KAA3465242.1_2954, lcl_SMMG02000009.1_prot_KAA3459926.1_285, EPI10_005703, EPI10_009359, EPI10_029234, lcl_SMMG02000002.1_prot_KAA3483542.1_1451, lcl_SMMG02000009.1_prot_KAA3461105.1_1571, lcl_SMMG02000009.1_prot_KAA3462776.1_3271